Reactions with no subsystem in [Clostridium] phoceensis (metagenomic species pangenome msp_0478) (part 2 of 3)
Subsystem of Gut microbiome atlas model msp_0478, a genome-scale metabolic model of [Clostridium] phoceensis (metagenomic species pangenome msp_0478). It holds 455 reactions.

- fa1coa + 1-isotetradecanoyl-sn-glycerol 3-phosphate => CoA + 1,2-diisotetradecanoyl-sn-glycerol 3-phosphate in the cytosol. isotetradecanoyl-1-acylglycerol-3-phosphate O-acyltransferase (EC 2.3.1.51), no gene assigned.
- Glycerol-3-phosphate + fa3coa => CoA + 1-isopentadecanoyl-sn-glycerol 3-phosphate in the cytosol. isopentadecanoyl-glycerol-3-phosphate O-acyltransferase (EC 2.3.1.15), no gene assigned.
- fa3coa + 1-isopentadecanoyl-sn-glycerol 3-phosphate => CoA + 1,2-diisopentadecanoyl-sn-glycerol 3-phosphate in the cytosol. isopentadecanoyl-1-acylglycerol-3-phosphate O-acyltransferase (EC 2.3.1.51), no gene assigned.
- Glycerol-3-phosphate + fa4coa => CoA + 1-anteisopentadecanoyl-sn-glycerol 3-phosphate in the cytosol. anteisopentadecanoyl-glycerol-3-phosphate O-acyltransferase (EC 2.3.1.15), no gene assigned.
- fa4coa + 1-anteisopentadecanoyl-sn-glycerol 3-phosphate => CoA + 1,2-dianteisopentadecanoyl-sn-glycerol 3-phosphate in the cytosol. anteisopentadecanoyl-1-acylglycerol-3-phosphate O-acyltransferase (EC 2.3.1.51), no gene assigned.
- Glycerol-3-phosphate + fa6coa => CoA + 1-isohexadecanoyl-sn-glycerol 3-phosphate in the cytosol. isohexadecanoyl-glycerol-3-phosphate O-acyltransferase (EC 2.3.1.15), no gene assigned.
- fa6coa + 1-isohexadecanoyl-sn-glycerol 3-phosphate => CoA + 1,2-diisohexadecanoyl-sn-glycerol 3-phosphate in the cytosol. isohexadecanoyl-1-acylglycerol-3-phosphate O-acyltransferase (EC 2.3.1.51), no gene assigned.
- ATP + CoA + H+ + ocdca => PPi + AMP + strcoa in the cytosol. fatty-acid-CoA ligase (octadecanoate transport via vectoral Co-A coupling) (EC 6.2.1.3), no gene assigned.
- strcoa + 1-octadecanoyl-sn-glycerol 3-phosphate => CoA + 1,2-dioctadecanoyl-sn-glycerol 3-phosphate in the cytosol. stearoyl-1-acylglycerol-3-phosphate O-acyltransferase (EC 2.3.1.51), no gene assigned.
- ATP + CoA + H+ + hexadecenoate => PPi + AMP + Hexadecenoyl-CoA in the cytosol. fatty-acid-CoA ligase (hexadecenoate transport via vectoral Co-A coupling) (EC 6.2.1.3), no gene assigned.
- Myristoyl-CoA + 1-tetradecanoyl-sn-glycerol 3-phosphate => CoA + 1,2-ditetradecanoyl-sn-glycerol 3-phosphate in the cytosol. myristoyl-1-acylglycerol-3-phosphate O-acyltransferase (EC 2.3.1.51), no gene assigned.
- ATP + CoA + H+ + octadecenoate => PPi + AMP + Octadecenoyl-CoA in the cytosol. fatty-acid-CoA ligase (octadecenoate transport via vectoral Co-A coupling) (EC 6.2.1.3), no gene assigned.
- H2O + 1-tetradec-7-enoyl-sn-glycerol 3-phosphate => H+ + Glycerol-3-phosphate + tetradecenoate in the cytosol. Lysophospholipase L1 (2-acylglycerophosphotidate, n-C14:1) (periplasm) (EC 3.1.1.5), no gene assigned.
- ATP + CoA + H+ + tetradecenoate => PPi + AMP + Tetradecenoyl-CoA in the cytosol. fatty-acid-CoA ligase (tetradecenoate transport via vectoral Co-A coupling) (EC 6.2.1.3), no gene assigned.
- Dodecanoyl-ACP + 1-dodecanoyl-sn-glycerol 3-phosphate => ACP + 1,2-didodecanoyl-sn-glycerol 3-phosphate in the cytosol. 1-tetradecanoyl-sn-glycerol 3-phosphate O-acyltransferase (n-C12:0) (EC 2.3.1.51), no gene assigned.
- H2O + 1-dodecanoyl-sn-glycerol 3-phosphate => H+ + Glycerol-3-phosphate + ddca in the cytosol. Lysophospholipase L1 (2-acylglycerophosphotidate, n-C12:0) (periplasm) (EC 3.1.1.5), no gene assigned.
- ATP + CoA + H+ + ddca => PPi + AMP + Lauroyl-CoA in the cytosol. fatty-acid-CoA ligase (dodecanoate transport via vectoral Co-A coupling) (EC 6.2.1.3), no gene assigned.
- H2O + Glycerone-phosphate => Phosphate + H+ + Glycerone in the cytosol. Glycerone phosphate phosphohydrolase (alkaline optimum) (EC 3.1.3.1), no gene assigned.
- 2 S + Dethiobiotin => BIOT + H2S in the cytosol. Dethiobiotin:sulfur sulfurtransferase (EC 2.8.1.6), no gene assigned.
- ATP + H+ + BIOT + Apo-[acetyl-CoA carboxylase] => PPi + AMP + Holo-[acetyl-CoA carboxylase] in the cytosol. Biotin:apo-[acetyl-CoA:carbondioxide ligase (ADP-forming)] ligase (EC 6.3.4.15), no gene assigned.
- H2O + sn-glycero-3-Phospho-1-inositol => Glycerol-3-phosphate + L-Inositol in the cytosol. sn-Glycero-3-phospho-1-inositol glycerophosphohydrolase (EC 3.1.4.44, 3.1.4.46), no gene assigned.
- 5-10-Methylenetetrahydrofolate + FADH2 <=> FAD + 5-Methyltetrahydrofolate in the cytosol. 5-Methyltetrahyfrofolate:(acceptor) oxidoreductase (EC 1.5.1.20, 1.7.99.5), no gene assigned.
- H2O + Arylsulfate => Sulfate + H+ + Phenol in the cytosol. Phenol sulfate sulfohydrolase (EC 3.1.6.1), no gene assigned.
- H2O + S-Ribosylhomocysteine => D-Ribose + Homocysteine in the cytosol. S-(5-deoxy-D-ribos-5-yl)-L-homocysteine homocysteine-lyase (EC 4.4.1.21), no gene assigned.
- ATP + CELB => ADP + cellobiose 6-phoshate in the cytosol. ATP:cellobiose 6-phosphotransferase (EC 2.7.1.85), no gene assigned.
- H2O + Lactose-6-phosphate => Phosphate + H+ + LACT in the cytosol. Lactose 6-phosphate galactohydrolase (EC 3.2.1.23), no gene assigned.
- H2O + LACT => D-Glucose + Galactose in the cytosol. Lactose galactohydrolase (EC 3.2.1.108, 3.2.1.23), no gene assigned.
- Maltose + Maltohexaose <=> D-Glucose + Maltoheptaose in the cytosol. Amylomaltase (maltohexaose) (EC 2.4.1.25), no gene assigned.
- ATP + D-Glucose => ADP + beta-D-Glucose 6-phosphate in the cytosol. Glucokinase (EC 2.7.1.2), no gene assigned.
- H2O + alpha-Methyl-D-glucoside <=> D-Glucose + Methanol in the cytosol. beta-glucosidase (methyl-alpha-D-glucoside) (EC 3.2.1.21), no gene assigned.
- H2O + beta-Methylglucoside <=> D-Glucose + Methanol in the cytosol. beta-glucosidase (EC 3.2.1.21), no gene assigned.
- H2O + Protein glutamate methyl ester <=> H+ + Methanol + Protein glutamate in the cytosol. Protein-L-glutamate-O4-methyl-ester acylhydrolase (EC 3.1.1.61), no gene assigned.
- S-Adenosyl-L-methionine + Protein glutamate => S-Adenosyl-homocysteine + Protein glutamate methyl ester in the cytosol. S-Adenosyl-L-methionine:protein-L-glutamate O-methyltransferase (EC 2.1.1.80), no gene assigned.
- beta D-Galactose <=> Galactose in the cytosol. aldose-1-epimerase (EC 5.1.3.3), no gene assigned.
- NADH + H+ + 2-Butenoate => NAD + Butyrate in the cytosol. butanoate:NAD+ delta2-oxidoreductase (EC 1.3.1.31), no gene assigned.
- H2O + N-Acetyl-O-acetylneuraminate => Acetate + H+ + Neu5Ac in the cytosol. N-Acyl-O-acetylneuraminate O-acetylesterase (EC 3.1.1.53), no gene assigned.
- H2O + N-Sulfo-D-glucosamine => Sulfate + GLUM in the cytosol. N-Sulfo-D-glucosamine sulfohydrolase (EC 3.10.1.1), no gene assigned.
- NADH + H+ + 3-Oxo-2-methylpropanoate => NAD + 3-Hydroxyisobutyrate in the cytosol. 3-Hydroxy-2-methylpropanoate:NAD+ oxidoreductase (EC 1.1.1.31, 1.1.1.35), no gene assigned.
- Succinyl-CoA + Meglutol <=> Succinate + HMG-CoA in the cytosol. succinyl-CoA:3-hydroxy-3-methylglutarate CoA-transferase (EC 2.8.3.13), no gene assigned.
- H2O + Pyrimidine 5'-nucleotide => 3 H+ + ribose-5-phosphate + Pyrimidine in the cytosol. Pyrimidine-5'-nucleotide phosphoribo(deoxyribo)hydrolase (EC 3.2.2.10), no gene assigned.
- Phosphate + H+ + Nebularine <=> Purine + Ribose 1-phosphate in the cytosol. Purine nucleoside:orthophosphate ribosyltransferase (EC 2.4.2.1), no gene assigned.
- NADPH + H+ + 5-Dehydroshikimate => NADP + Shikimate in the cytosol. Shikimate:NADP+ 5-oxidoreductase (EC 1.1.1.25), no gene assigned.
- H2O + 3-Lysolecithin => Carboxylic acid + H+ + Glycerophosphocholine in the cytosol. 2-Acyl-sn-glycero-3-phosphocholine acylhydrolase (EC 3.1.1.5), no gene assigned.
- H2O + Oleate => (R)-10-Hydroxystearate in the cytosol. (R)-10-Hydroxystearate 10-hydro-lyase (EC 4.2.1.53), no gene assigned.
- H2O + D-O-Phosphoserine => Phosphate + H+ + D-Serine in the cytosol. D-O-Phosphoserine phosphohydrolase (EC 3.1.3.3), no gene assigned.
- H2O + NAD + 2-Propyn-1-al => NADH + 2 H+ + Propynoate in the cytosol. 2-Propyn-1-al:NAD+ oxidoreductase (EC 1.2.1.3), no gene assigned.
- dTDPglucose <=> dTDP-galactose in the cytosol. dTDPglucose 4-epimerase (EC 5.1.3.2), no gene assigned.
- 2-Oxo-3-hydroxyisovalerate => ALCTT in the cytosol. 2-Acetolactate methylmutase (EC 5.4.99.3, 1.1.1.86), no gene assigned.
- H2O + 3'-Ribonucleotide => Phosphate + H+ + Ribonucleoside in the cytosol. 3'-Ribonucleotide phosphohydrolase (EC 3.1.3.6), no gene assigned.
- (2R,3S)-2,3-Dimethylmalate <=> H2O + Dimethylmaleic acid in the cytosol. (2R,3S)-2,3-dimethylmalate hydro-lyase (dimethylmaleate-forming) (EC 4.2.1.85), no gene assigned.
- H2O + 2',3'-Cyclic nucleotide => Nucleoside 3'-phosphate in the cytosol. Nucleoside-2',3'-cyclic-phosphate 3'-nucleotidohydrolase (EC 3.1.4.16), no gene assigned.
- H2O + Galactosylglycerol => Glycerol + Galactose in the cytosol. Galactosylglycerol galactohydrolase (EC 3.2.1.23), no gene assigned.
- NAD + (S,S)-2,3-Butanediol <=> NADH + H+ + (S)-Acetoin in the cytosol. (S,S)-Butane-2,3-diol:NAD+ oxidoreductase (EC 1.1.1.76), no gene assigned.
- H2O + Digalactosylceramide => Galactose + Cerebroside in the cytosol. Digalactosylceramide galactohydrolase (EC 3.2.1.22), no gene assigned.
- H2O + N-Acetylmuramoyl-Ala <=> L-Alanine + N-Acetyl-D-muramoate in the cytosol. N-Acetylmuramoyl-Ala amidohydrolase (EC 3.5.1.28), no gene assigned.
- L-Alanine + GSH <=> Cys-Gly + 5-L-Glutamyl-L-alanine in the cytosol. g-glutamyltransferase (EC 2.3.2.2), no gene assigned.
- H2O + N-Acetylmuramoyl-Ala <=> L-Alanine + N-Acetylmuramate in the cytosol. N-Acetylmuramoyl-Ala amidohydrolase (EC 3.5.1.28), no gene assigned.
- H2O + Globoside => N-Acetyl-D-chondrosamine + Trihexosylceramide in the cytosol. Trihexosylceramide N-acetylhexosaminohydrolase (EC 3.2.1.52), no gene assigned.
- 3-Phospho-D-erythronate <=> H2O + Phosphoenol-4-deoxy-3-tetrulosonate in the cytosol. 3-Phospho-D-erythronate hydro-lyase (EC 4.2.1.11), no gene assigned.
- NADP + Phosphate + L-Glutamate1-semialdehyde <=> NADPH + L-Glutamyl 1-phosphate in the cytosol. (S)-4-Amino-5-oxopentanoate:NADP+ 5-oxidoreductase (EC 1.2.1.41), no gene assigned.
- H2O + Glycoprotein N-acetyl-D-glucosaminyl-phospho-D-mannose => N-Acetyl-D-glucosamine + Glycoprotein phospho-D-mannose in the cytosol. Glycoprotein-N-acetyl-D-glucosaminyl-phospho-D-mannose (EC 3.1.4.45), no gene assigned.
- H2O + Glycodeoxycholate <=> Glycine + Deoxycholate in the cytosol. Glycodeoxycholate amidohydrolase (EC 3.5.1.24), no gene assigned.
- H2O + Taurodeoxycholate <=> Taurine + Deoxycholate in the cytosol. Taurodeoxycholate amidohydrolase (EC 3.5.1.24), no gene assigned.
- H2O + 1-Alkenylglycerophosphocholine => H+ + Glycerophosphocholine + Alkenate in the cytosol. 1-(1-Alkenyl)-sn-glycero-3-phosphocholine acylhydrolase (EC 3.1.1.5), no gene assigned.
- H2O + ATP + Selenomethionine <=> Phosphate + PPi + Se-Adenosylselenomethionine in the cytosol. ATP:L-methione S-adenosyltransferase (EC 2.5.1.6), no gene assigned.
- NADPH + H+ + GDP-4-oxo-L-rhamnose => NADP + GDP-L-rhamnose in the cytosol. dTDP-6-deoxy-L-mannose:NADP+ 4-oxidoreductase (EC 1.1.1.133), no gene assigned.
- NAD + 5beta-Cholestane-3alpha,7alpha,26-triol <=> NADH + H+ + 3alpha,7alpha-Dihydroxy-5beta-cholestan-26-al in the cytosol. rxn03282 (EC 1.1.1.1), no gene assigned.
- H2O + NAD + 3alpha,7alpha-Dihydroxy-5beta-cholestan-26-al => NADH + 2 H+ + 3alpha,7alpha-Dihydroxy-5beta-cholestanate in the cytosol. 3alpha,7alpha-Dihydroxy-5beta-cholestan-26-al:NAD+ oxidoreductase (EC 1.2.1.3), no gene assigned.
- H2O + Phenylacetyl-CoA + Isopenicillin N => CoA + H+ + L-2-Aminoadipate + Penicillin G in the cytosol. Acyl-CoA:isopenicillin N N-acyltransferase (EC 2.3.1.164), no gene assigned.
- H2O + Penicillin G => H+ + Benzylpenicilloic acid in the cytosol. rxn11599 (EC 3.5.2.6), no gene assigned.
- ATP + Adenylylselenate <=> ADP + H+ + 3'-Phosphoadenylylselenate in the cytosol. ATP:adenylylsulfate 3'-phosphotransferase (EC 2.7.1.25), no gene assigned.
- ATP + NH3 + Undecaprenyl-diphospho-N-acetylmuramoyl--N-acetylglucosamine-L-ala-D-glu-meso-2-6-diaminopimeloyl-D-ala-D-ala => ADP + Phosphate + H+ + Undecaprenyl-diphospho-N-acetylmuramoyl-(N-acetylglucosamine)-L-alanyl-D-glutaminyl-meso-2,6-diaminopimeloyl-D-alanyl-D-alanine in the cytosol. Undecaprenyl-diphospho-N-acetylmuramoyl-(N-acetylglucosamine)- (EC 6.3.1.2), no gene assigned.
- H2O + GA1 => Galactose + GA2 in the cytosol. Gal-beta1->3GalNAc-beta1->4Gal-beta1->4Glc-beta1->1'Cer (EC 3.2.1.23), no gene assigned.
- H2O + GA2 => N-Acetyl-D-chondrosamine + LacCer in the cytosol. beta-D-Galactosyl-1,4-beta-D-glucosylceramide (EC 3.2.1.52), no gene assigned.
- H2O + GQ1 => Neu5Ac + GT1b in the cytosol. Acylneuraminyl hydrolase (EC 3.2.1.18), no gene assigned.
- H2O + GT1b => Neu5Ac + GD1b in the cytosol. rxn03467 (EC 3.2.1.18), no gene assigned.
- trans-3-Chloro-2-propene-1-ol => 2 H+ + 3-Chloroallyl aldehyde in the cytosol. rxn03548 (EC 1.1.1.1), no gene assigned.
- H2O + 3-Chloroallyl aldehyde => 3 H+ + cis-3-Chloroacrylic acid in the cytosol. ADPglucose:sn-glycerol-3-phosphate 2-beta-D-glucosyltransferase (EC 1.2.1.3), no gene assigned.
- cis-3-Chloro-2-propene-1-ol => 2 H+ + 3-Chloroallyl aldehyde in the cytosol. rxn03549 (EC 1.1.1.1), no gene assigned.
- H2O + 2-Hydroxy-5-methyl-cis,cis-muconic semialdehyde => Formate + H+ + 2-Oxohex-trans-4-enoate in the cytosol. 2-Hydroxy-5-methyl-cis,cis-muconic semialdehyde formylhydrolase (EC 3.7.1.9), no gene assigned.
- H2O + Formyl-L-methionyl peptide <=> Formate + H+ + Methionyl peptide in the cytosol. Formyl-L-methionyl peptide amidohydrolase (EC 3.5.1.88), no gene assigned.
- Isopentenyldiphosphate + all-trans-Hexaprenyl diphosphate => PPi + all-trans-Heptaprenyl diphosphate in the cytosol. trans-hexaprenyltranstransferase (EC 2.5.1.30), no gene assigned.
- Isopentenyldiphosphate + all-trans-Heptaprenyl diphosphate => PPi + Farnesylfarnesylgeraniol in the cytosol. rxn12008 (EC 2.5.1.-), no gene assigned.
- Isopentenyldiphosphate + Farnesylfarnesylgeraniol => PPi + Solanesyl diphosphate in the cytosol. (E)-octaprenyl-diphosphate:isopentenyl-diphosphate (EC 2.5.1.11), no gene assigned.
- Isopentenyldiphosphate + Solanesyl diphosphate => PPi + all trans Decaprenyl diphosphate in the cytosol. (E)-nonaprenyl-diphosphate:isopentenyl-diphosphatenonaprenyltranstransferase (EC 2.5.1.-), no gene assigned.
- Isopentenyldiphosphate + all trans Decaprenyl diphosphate => PPi + Bactoprenyl diphosphate in the cytosol. di-trans,poly-cis-decaprenyl-diphosphate:isopentenyl-diphosphate (EC 2.5.1.31), no gene assigned.
- Undecaprenyl-diphospho-N-acetylmuramoyl--N-acetylglucosamine-L-ala-D-glu-meso-2-6-diaminopimeloyl-D-ala-D-ala + two linked disacharide pentapeptide murein units (uncrosslinked, middle of chain) <=> Bactoprenyl diphosphate + three linked disacharide pentapeptide murein units (uncrosslinked, middle of chain) in the cytosol. murein polymerizing transglycosylase 2 (three linked units), no gene assigned.
- three linked disacharide pentapeptide murein units (uncrosslinked, middle of chain) <=> 2 D-Alanine + three disacharide linked murein units (pentapeptide crosslinked tetrapeptide (A2pm->D-ala) tetrapeptide corsslinked tetrapeptide (A2pm->D-ala)) (middle of chain) in the cytosol. murein crosslinking transpeptidase 1A:(A2pm->D-ala) (periplasm), no gene assigned.
- H2O + two disacharide linked murein units, pentapeptide crosslinked tetrapeptide (A2pm->D-ala) (middle of chain) <=> D-Alanine + two disacharide linked murein units, tetrapeptide corsslinked tetrapeptide (A2pm->D-ala) (middle of chain) in the cytosol. murein D,D-carboxypeptidase (murein5px4p) (periplasm) (EC 3.4.16.4), no gene assigned.
- H2O + three disacharide linked murein units (pentapeptide crosslinked tetrapeptide (A2pm->D-ala) tetrapeptide corsslinked tetrapeptide (A2pm->D-ala)) (middle of chain) <=> D-Alanine + three disacharide linked murein units (tetrapeptide crosslinked tetrapeptide (A2pm->D-ala) & tetrapeptide corsslinked tetrapeptide (A2pm->D-ala)) (middle of chain) in the cytosol. murein D,D-carboxypeptidase (murein5px4px4p) (periplasm) (EC 3.4.16.4), no gene assigned.
- H2O + two linked disacharide pentapeptide murein units (uncrosslinked, middle of chain) <=> D-Alanine + two linked disacharide pentapeptide and tetrapeptide murein units (uncrosslinked, middle of chain) in the cytosol. murein D,D-carboxypeptidase (murein5p5p) (periplasm) (EC 3.4.16.4), no gene assigned.
- H2O + two linked disacharide pentapeptide and tetrapeptide murein units (uncrosslinked, middle of chain) <=> D-Alanine + two linked disacharide tetrapeptide murein units (uncrosslinked, middle of chain) in the cytosol. murein D,D-carboxypeptidase (murein5p4p) (periplasm) (EC 3.4.16.4), no gene assigned.
- H2O + two linked disacharide pentapeptide and tripeptide murein units (uncrosslinked, middle of chain) <=> D-Alanine + two linked disacharide tetrapeptide and tripeptide murein units (uncrosslinked, middle of chain) in the cytosol. murein D,D-carboxypeptidase (murein5p3p) (periplasm) (EC 3.4.16.4), no gene assigned.
- H2O + two linked disacharide tetrapeptide and tripeptide murein units (uncrosslinked, middle of chain) <=> D-Alanine + two linked disacharide tripeptide murein units (uncrosslinked, middle of chain) in the cytosol. murein L,D-carboxypeptidase (murein4p3p) (periplasm) (EC 3.4.17.13), no gene assigned.
- H2O + two disacharide linked murein units, pentapeptide crosslinked tetrapeptide (A2pm->D-ala) (middle of chain) <=> two linked disacharide pentapeptide and tetrapeptide murein units (uncrosslinked, middle of chain) in the cytosol. murein D,D-endopeptidase (murein5px4p) (periplasm), no gene assigned.
- ATP + DKH <=> ADP + DKHP in the cytosol. ATP:5-dehydro-2-deoxy-D-gluconate 6-phosphotransferase (EC 2.7.1.92), no gene assigned.
- NADP + (S)-3-Sulfolactate <=> NADPH + H+ + 3-Sulfopyruvate in the cytosol. (R)-2-Hydroxyacid:NADP+ oxidoreductase (EC 1.1.1.272), no gene assigned.
- S-Adenosyl-L-methionine + trans-Aconitate => S-Adenosyl-homocysteine + (E)-3-(Methoxycarbonyl)pent-2-enedioate in the cytosol. S-adenosyl-L-methionine:(E)-prop-1-ene-1,2,3-tricarboxylate (EC 2.1.1.144), no gene assigned.
- NADH + H+ + L-Sorbose => NAD + L-Iditol in the cytosol. L-iditol:NAD+ 2-oxidoreductase (EC 1.1.1.14), no gene assigned.
- NADPH + H+ + CoA-disulfide => NADP + 2 CoA in the cytosol. CoA:NADP+ oxidoreductase (EC 1.8.1.14), no gene assigned.
- H2O + 5'-Ribonucleotide => Phosphate + H+ + Ribonucleoside in the cytosol. 5'-ribonucleotide phosphohydrolase (EC 3.1.3.5), no gene assigned.
- H2O + O2 + Prenyl-L-cysteine => H2O2 + L-Cysteine + Prenal in the cytosol. S-prenyl-L-cysteine:oxygen oxidoreductase (EC 1.8.3.5), no gene assigned.
- ATP + CoA + H+ + fa1 => PPi + AMP + fa1coa in the cytosol. FACOAL140(ISO) (EC 6.2.1.3), no gene assigned.
- ATP + CoA + H+ + fa4 => PPi + AMP + fa4coa in the cytosol. FACOAL150(anteiso) (EC 6.2.1.3), no gene assigned.
- ATP + CoA + H+ + fa3 => PPi + AMP + fa3coa in the cytosol. FACOAL150(ISO) (EC 6.2.1.3), no gene assigned.
- ATP + CoA + H+ + fa6 => PPi + AMP + fa6coa in the cytosol. FACOAL160(ISO) (EC 6.2.1.3), no gene assigned.
- ATP + CoA + H+ + fa12 => PPi + AMP + fa12coa in the cytosol. FACOAL170(anteiso) (EC 6.2.1.3), no gene assigned.
- ATP + CoA + H+ + fa11 => PPi + AMP + fa11coa in the cytosol. FACOAL170(ISO) (EC 6.2.1.3), no gene assigned.
- H2O2 + 2 Cl- + 2 RH <=> 2 H2O + 2 RCl in the cytosol. Chloride:hydrogen-peroxide oxidoreductase (EC 1.11.1.10), no gene assigned.
- H2O + NAD + RCHO => NADH + Carboxylic acid + 2 H+ in the cytosol. Aldehyde:NAD+ oxidoreductase (EC 1.2.1.3), no gene assigned.
- NADH + H+ + Ketone => NAD + Secondary alcohol in the cytosol. Secondary_alcohol:NAD+ oxidoreductase (EC 1.1.1.1), no gene assigned.
- H2O + Phosphate monoester => Phosphate + Alcohol + H+ in the cytosol. Orthophosphoric-monoester phosphohydrolase (alkaline optimum) (EC 3.1.3.1, 3.1.3.2), no gene assigned.
- 2 S-Adenosyl-L-methionine + S + Dethiobiotin => 2 L-Methionine + BIOT + 2 5'-Deoxyadenosine in the cytosol. Dethiobiotin:sulfur sulfurtransferase (EC 2.8.1.6), no gene assigned.
- S-Adenosyl-L-methionine + Dihydroflavodoxin + [Formate C-acetyltransferase]-glycine <=> L-Methionine + 5'-Deoxyadenosine + Flavodoxin semiquinone + [Formate C-acetyltransferase]-glycin-2-yl radical in the cytosol. Formate acetyltransferase-glycine (EC 1.97.1.4), no gene assigned.
- H2O + L-Methionine + trdox <=> trdrd + L-Methionine (S)-S-oxide in the cytosol. L-methionine:thioredoxin-disulfide S-oxidoreductase (EC 1.8.4.11, 1.8.4.13), no gene assigned.
- APS + trdrd => AMP + Sulfite + trdox in the cytosol. APSPTi (EC 1.8.4.10), no gene assigned.
- H2O + trdox + Peptide-L-methionine <=> trdrd + Peptide-L-methionine (S)-S-oxide in the cytosol. peptide-L-methionine:thioredoxin-disulfide S-oxidoreductase (EC 1.8.4.11), no gene assigned.
- H2S2O3 + O-Acetyl-L-serine + trdrd => Acetate + Sulfite + L-Cysteine + trdox in the cytosol. cysteine synthase (Thiosulfate) (EC 4.2.99.8, 2.5.1.47, 2.5.1.49), no gene assigned.
- H2O + trdox + Peptide-L-methionine <=> trdrd + Peptide-L-methionine (R)-S-oxide in the cytosol. peptide-methionine:thioredoxin-disulfide S-oxidoreductase (EC 1.8.4.12), no gene assigned.
- Ribonucleoside triphosphate + trdrd => H2O + 2'-Deoxyribonucleoside triphosphate + trdox in the cytosol. 2'-Deoxyribonucleoside triphosphate:oxydized-thioredoxin (EC 1.17.4.2), no gene assigned.
- 2 NADH + H+ + L-Histidine => H2O + 2 NAD + L-Histidinal in the cytosol. L-Histidinal:NAD+ oxidoreductase (EC 1.1.1.23), no gene assigned.
- 2 H2O + Lecithin => 2 Carboxylic acid + 2 H+ + Glycerophosphocholine in the cytosol. 2-Lysophosphatidylcholine acylhydrolase (EC 3.1.1.5), no gene assigned.
- O2 + (S)-2-Hydroxyacid => H2O2 + 2-Oxo acid in the cytosol. (S)-2-Hydroxy-acid:oxygen 2-oxidoreductase (EC 1.1.3.15), no gene assigned.
- NADH + NH3 + 2-Oxo acid => H2O + NAD + alpha-Amino acid in the cytosol. rxn05778 (EC 1.4.1.1, 1.4.1.2, 1.4.1.3, 1.4.1.4, 1.4.1.5, 1.4.1.7, 1.4.1.8, 1.4.1.9, 1.4.1.10, 1.4.1.12, 1.4.1.15, 1.4.1.19, 1.4.1.20), no gene assigned.
- NADPH + NH3 + 2-Oxo acid => H2O + NADP + alpha-Amino acid in the cytosol. rxn05779 (EC 1.4.1.1, 1.4.1.2, 1.4.1.3, 1.4.1.4, 1.4.1.5, 1.4.1.7, 1.4.1.8, 1.4.1.9, 1.4.1.10, 1.4.1.12, 1.4.1.15, 1.4.1.19, 1.4.1.20), no gene assigned.
- (2R,3S)-2,3-Dimethylmalate => Pyruvate + Propionate in the cytosol. 2,3-Dimethylmalate pyruvate-lyase (EC 4.1.3.32), no gene assigned.
- NADH + H+ + trans-2,3-Dehydroacyl-[acyl-carrier protein] => NAD + Acyl-[acyl-carrier protein] in the cytosol. acyl-[acyl-carrier-protein]:NAD+ oxidoreductase (EC 1.3.1.9), no gene assigned.
- NADPH + H+ + trans-2,3-Dehydroacyl-[acyl-carrier protein] => NADP + Acyl-[acyl-carrier protein] in the cytosol. Acyl-[acyl-carrier protein]:NADP+ oxidoreductase (A-specific) (EC 1.3.1.10, 1.3.1.39), no gene assigned.
- NADH + H+ + Q => NAD + QH2 in the cytosol. NADH:ubiquinone oxidoreductase (EC 1.6.5.3), no gene assigned.
- H2O + Haloacetate <=> H+ + Glycolate + Halide in the cytosol. Haloacetate halidohydrolase (EC 3.8.1.3), no gene assigned.
- H2O + 1-Haloalkane <=> H+ + 1-Alcohol + Halide in the cytosol. 1-Haloalkane halidohydrolase (EC 3.8.1.5), no gene assigned.
- H2O + (S)-2-Haloacid <=> 2 H+ + Halide + (R)-2-Hydroxyacid in the cytosol. (S)-2-haloacid halidohydrolase (EC 3.8.1.2, 3.8.1.10), no gene assigned.
- H2O + Protein glutamine => NH3 + Protein glutamate in the cytosol. Protein glutamine amidohydrolase (EC 3.5.1.44), no gene assigned.
- H2O + 1,2-Diacyl-sn-glycerol => Carboxylic acid + H+ + 2-Glyceride in the cytosol. 1,2-Diacyl-sn-glycerol acylhydrolase (EC 3.1.1.3), no gene assigned.
- S-Adenosyl-L-methionine + DNA adenine => S-Adenosyl-homocysteine + H+ + DNA 6-methylaminopurine in the cytosol. rxn06285 (EC 2.1.1.72), no gene assigned.
- tRNA uridine => tRNA pseudouridine in the cytosol. tRNA-uridine uracilmutase (EC 5.4.99.12), no gene assigned.
- H2O + alpha-L-Fucoside => Alcohol + L-Fucose in the cytosol. alpha-L-fucoside fucohydrolase (EC 3.2.1.51), no gene assigned.
- (R)-3-Hydroxyacyl-CoA <=> H2O + cis-2,3-Dehydroacyl-CoA in the cytosol. (3R)-3-Hydroxyacyl-CoA hydro-lyase (EC 4.2.1.17), no gene assigned.
- H2O + GM3 => Neu5Ac + LacCer in the cytosol. rxn06394 (EC 3.2.1.18), no gene assigned.
- ATP + NH3 + Diphthine => ADP + Phosphate + H+ + Diphthamide in the cytosol. Diphthine:ammonia ligase (ADP-forming) (EC 6.3.2.22), no gene assigned.
- 5-10-Methylenetetrahydrofolate + FADH2 + tRNA UpsiC => FAD + Tetrahydrofolate + tRNA TpsiC in the cytosol. 5,10-Methylenetetrahydrofolate:tRNA-UpsiC (EC 2.1.1.74), no gene assigned.
- Base Q + tRNA guanine => H+ + Guanine + tRNA queuine in the cytosol. tRNA-guanine:queuine tRNA-ribosyltransferase (EC 2.4.2.29), no gene assigned.
- H2O + Monoamide of a dicarboxylic acid => NH3 + Dicarboxylate in the cytosol. Monoamide of a dicarboxylic acid amidohydrolase (EC 3.5.1.3), no gene assigned.
- H2O + Monocarboxylic acid amide => NH3 + Carboxylic acid in the cytosol. Monocarboxylic acid amide amidohydrolase (EC 3.5.1.4), no gene assigned.
- H2O + S-(2-Hydroxyacyl)glutathione => GSH + 2-Hydroxy carboxylate in the cytosol. S-(2-Hydroxyacyl)glutathione hydrolase (EC 3.1.2.6), no gene assigned.
- 2 GSH + 2 H+ + Arsenate <=> H2O + Oxidized glutathione + Arsenite in the cytosol. arsenate reductase (EC 1.20.4.1), no gene assigned.
- H+ + Amino acid + (5-L-Glutamyl)-peptide <=> Peptide + 5-L-Glutamyl amino acid in the cytosol. (5-Glutamyl)-peptide:amino-acid 5-glutamyltransferase (EC 2.3.2.2), no gene assigned.
- H+ + Se-Methylselenocysteine + (5-L-Glutamyl)-peptide <=> 5-L-Glutamyl-Se-methylselenocysteine + Peptide in the cytosol. (5-Glutamyl)-peptide:amino-acid 5-glutamyltransferase (EC 2.3.2.2), no gene assigned.
- H2O + N-Substituted aminoacyl-tRNA => H+ + tRNA + N-Substituted amino acid in the cytosol. Aminoacyl-tRNA aminoacylhydrolase (EC 3.1.1.29), no gene assigned.
- H2O + DGDG => Galactose + MGDG in the cytosol. Digalactosyl-diacylglycerol galactohydrolase (EC 3.2.1.22), no gene assigned.
- H2O + GD1a => Neu5Ac + GM1 in the cytosol. rxn06760 (EC 3.2.1.18), no gene assigned.
- H2O + GM1 => Galactose + GM2 in the cytosol. D-Galactosyl-N-acetyl-D-galactosaminyl-(N-acetylneuraminyl)-D- (EC 3.2.1.23), no gene assigned.
- H2O + GM2 => Neu5Ac + GA2 in the cytosol. rxn06752 (EC 3.2.1.18), no gene assigned.
- H2O + Cyanoglycoside => D-Glucose + Cyanohydrin in the cytosol. Cyanoglycoside glucohydrolase (EC 3.2.1.21), no gene assigned.
- cis-3-Chloro-2-propene-1-ol => 2 H+ + cis-3-Chloroallyl aldehyde in the cytosol. rxn06889 (EC 1.1.1.1), no gene assigned.
- 2 H+ + O2- + Reduced rubredoxin <=> H2O2 + Oxidized rubredoxin in the cytosol. rubredoxin:superoxide oxidoreductase (EC 1.15.1.2), no gene assigned.
- H2O + Amide => NH3 + Carboxylic acid in the cytosol. rxn07056 (EC 3.5.1.1, 3.5.1.2, 3.5.1.3, 3.5.1.4, 3.5.1.5, 3.5.1.6, 3.5.1.12, 3.5.1.19, 3.5.1.20, 3.5.1.29, 3.5.1.30, 3.5.1.35, 3.5.1.38, 3.5.1.42, 3.5.1.43, 3.5.1.44), no gene assigned.
- NADH + H+ + Chinone => NAD + Quinol in the cytosol. NADH:quinone oxidoreductase (EC 1.6.5.2), no gene assigned.
- AMP + Riboflavin cyclic-4',5'-phosphate => FAD in the cytosol. FAD AMP-lyase (cyclic-FMN-forming) (EC 4.6.1.15), no gene assigned.
- 2 GTP <=> 2 PPi + cdiGMP in the cytosol. rxn07846 (EC 4.6.1.-), no gene assigned.
- NADPH + H+ + 3-oxo-cis-dodec-5-enoyl-[acyl-carrier protein] => NADP + (R)-3-hydroxy-cis-dodec-5-enoyl-[acyl-carrier protein] in the cytosol. 3-oxoacyl-[acyl-carrier-protein] reductase (n-C12:1) (EC 1.1.1.100), no gene assigned.
- NADPH + H+ + 3-oxo-cis-myristol-7-eoyl-[acyl-carrier protein] => NADP + (R)-3-hydroxy-cis-myristol-7-eoyl-[acyl-carrier protein] in the cytosol. 3-oxoacyl-[acyl-carrier-protein] reductase (n-C14:1) (EC 1.1.1.100), no gene assigned.
- NADPH + H+ + 3-oxo-cis-palm-9-eoyl-[acyl-carrier protein] => NADP + (R)-3-hydroxy-cis-palm-9-eoyl-[acyl-carrier protein] in the cytosol. 3-oxoacyl-[acyl-carrier-protein] reductase (n-C16:1) (EC 1.1.1.100), no gene assigned.